One subsystem of Path2Models BMID000000142396, a genome-scale metabolic model of Mycobacterium tuberculosis UT205: 8 reactions and 9 genes.
The model assigns no subsystems; reactions are grouped by the KEGG pathway of their KEGG reaction, so a group may be only a fragment of its pathway. Arrows are two-way because the pipeline did not curate directions.

reaction | equation | compartment | EC | gene rule | PMID
Hydrogen selenide:NADP+ oxidoreductase | 2 H(+) + 3 H2O + 3 NADP(+) + hydrogen selenide <=> 5 H(+) + selenous acid + 3 NADPH | intracellular | 1.8.1.2, 1.8.1.9 | UDA_3913 | -
L-selenocysteine selenide-lyase (L-alanine-forming) | H(+) + L-alanine zwitterion + an oxidized electron acceptor + hydrogen selenide <=> AH2 + L-selenocysteine zwitterion | intracellular | 4.4.1.16 | UDA_1464 | -
ATP:selenate adenylyltransferase | 2 H(+) + selenic acid + ATP <=> 2 H(+) + diphosphate(3-) + adenosine 5'-phosphoselenate | intracellular | 2.7.7.4 | UDA_1285 or UDA_1286 | -
Selenomethionine:tRNAMet ligase (AMP-forming) | diphosphate(3-) + AMP + Sem-tRNA(Met) <=> L-selenomethionine + ATP + tRNA(Met) | intracellular | 6.1.1.10 | UDA_1007c | -
5-methyltetrahydropteroyltri-L-glutamate:L-selenohomocysteine Se-methyltransferase | 5 H(+) + L-selenomethionine + tetrahydropteroyltri-L-glutamate(4-) <=> 5 H(+) + selenohomocysteine + 5-methyltetrahydropteroyltri-L-glutamate(4-) | intracellular | 2.1.1.13, 2.1.1.14 | UDA_1133c or UDA_2124c | -
Selenocystathionine L-homocysteine-lyase (deaminating) | 2 H(+) + NH4(+) + pyruvate + selenohomocysteine <=> 2 H(+) + L-selenocystathionine + H2O | intracellular | 4.4.1.8 | UDA_0075 or UDA_2294 | -
Se-methyl-L-selenocysteine methaneselenol-lyase (deaminating; pyruvate-forming) | H2O + Se-methyl-L-selenocysteine zwitterion <=> NH4(+) + pyruvate + methylselenol | intracellular | 4.4.1.16 | UDA_1464 | -
methaneselenol:NADP+ oxidoreductase | 2 H2O + 2 NADP(+) + methylselenol <=> 2 H(+) + Methylselenic acid + 2 NADPH | intracellular | 1.8.1.9 | UDA_3913 | -

Genes: UDA_3913, UDA_1007c, UDA_1464, UDA_1285, UDA_1286, UDA_0075, UDA_2294, UDA_1133c, UDA_2124c

Subsystem: Selenocompound metabolism